# Cardiolipin Biosynthesis CL(i-12:0/14:0/a-17:0/23:0) (SMP0675919)

Organism: Rattus norvegicus
Category: Metabolite Pathway / Metabolic
Propagated by homology from SMP0231098

## Description
Cardiolipin (CL) is an important component of the inner mitochondrial membrane where it constitutes about 20% of the total lipid composition. It is essential for the optimal function of numerous enzymes that are involved in mitochondrial energy metabolism (Wikipedia). Cardiolipin biosynthesis occurs mainly in the mitochondria, but there also exists an alternative synthesis route for CDP-diacylglycerol that takes place in the endoplasmic reticulum. This second route may supplement this pathway. All membrane-localized enzymes are coloured dark green in the image. First, dihydroxyacetone phosphate (or glycerone phosphate) from glycolysis is used by the cytosolic enzyme glycerol-3-phosphate dehydrogenase [NAD(+)] to synthesize sn-glycerol 3-phosphate. Second, the mitochondrial outer membrane enzyme glycerol-3-phosphate acyltransferase esterifies an acyl-group to the sn-1 position of sn-glycerol 3-phosphate to form 1-acyl-sn-glycerol 3-phosphate (lysophosphatidic acid or LPA). Third, the enzyme 1-acyl-sn-glycerol-3-phosphate acyltransferase converts LPA into phosphatidic acid (PA or 1,2-diacyl-sn-glycerol 3-phosphate) by esterifying an acyl-group to the sn-2 position of the glycerol backbone. PA is then transferred to the inner mitochondrial membrane to continue cardiolipin synthesis. Fourth, magnesium-dependent phosphatidate cytidylyltransferase catalyzes the conversion of PA into CDP-diacylglycerol. Fifth, CDP-diacylglycerol--glycerol-3-phosphate 3-phosphatidyltransferase synthesizes phosphatidylglycerophosphate (PGP). Sixth, phosphatidylglycerophosphatase and protein-tyrosine phosphatase dephosphorylates PGP to form phosphatidylglycerol (PG). Last, cardiolipin synthase catalyzes the synthesis of cardiolipin by transferring a phosphatidyl group from a second CDP-diacylglycerol to PG. It requires a divalent metal cation cofactor.

## References
PMID 15057822, PMID 22673903, PMID 15489334, PMID 15632090